Vitamin B6 metabolism in Clostridium tyrobutyricum
Subsystem of KBase model GCF_001642655.1, a genome-scale metabolic model of Clostridium tyrobutyricum. It holds 6 reactions and 7 genes.
The model file names no subsystems; reactions are grouped by the subsystem or pathway that their identifiers have in BiGG, VMH, KEGG or MetaCyc, so a group may be only a fragment of its pathway.

1. D-erythrose 4-phosphate:NAD+ oxidoreductase, EC 1.2.1.72
   H2O + NAD + D-Erythrose4-phosphate → NADH + 2 H+ + 4-Phosphoerythronate  (cytosol)
   Genes: gap

2. Pyridoxamine-5'-phosphate:oxygen oxidoreductase (deaminating), EC 1.4.3.5
   H2O + O2 + Pyridoxamine phosphate → NH3 + Pyridoxal phosphate + H2O2  (cytosol)
   Genes: CTK_RS10520

3. NAD-dependent threonine 4-phosphate dehydrogenase, EC 1.1.1.262
   NAD + 4-(Phosphonooxy)-threonine ⇌ NADH + H+ + 2-Amino-3-oxo-4-phosphonooxybutyrate  (cytosol)
   Genes: pdxA

4. O-Phospho-4-hydroxy-L-threonine phospho-lyase (adding water), EC 4.2.3.1
   H2O + 4-(Phosphonooxy)-threonine → Phosphate + 4-Hydroxy-L-threonine  (cytosol)
   Genes: thrC and CTK_RS07705

5. Pyridoxal 5-phosphate synthase
   L-Glutamine + Glyceraldehyde3-phosphate + D-Ribulose5-phosphate → 3 H2O + Phosphate + Pyridoxal phosphate + L-Glutamate + H+  (cytosol)
   Genes: pdxT or pdxS

6. Pyridoxine 5-phosphate:oxygen oxidoreductase (deaminating), EC 1.4.3.5
   O2 + Pyridoxine phosphate → Pyridoxal phosphate + H2O2  (cytosol)
   Genes: CTK_RS10520